One subsystem of Path2Models BMID000000142743, a genome-scale metabolic model of Clostridium botulinum (strain 230613 / Type F): 2 reactions and 2 genes.
The model assigns no subsystems; reactions are grouped by the KEGG pathway of their KEGG reaction, so a group may be only a fragment of its pathway. Arrows are two-way because the pipeline did not curate directions.

1. D-Ribulose-5-phosphate 3-epimerase, EC 5.1.3.1
   D-xylulose 5-phosphate(2-) <=> D-ribulose 5-phosphate(2-)  (intracellular)
   Genes: CBF_2553

2. UTP:alpha-D-glucose-1-phosphate uridylyltransferase, EC 2.7.7.9
   H(+) + diphosphate(3-) + UDP-D-glucose(2-) <=> H(+) + UTP (3-) + alpha-D-glucose 1-phosphate(2-)  (intracellular)
   Genes: CBF_3161

Subsystem: Pentose and glucuronate interconversions